# Cardiolipin Biosynthesis CL(22:6(4Z,7Z,10Z,13Z,16Z,19Z)/18:2(9Z,12Z)/18:4(6Z,9Z,12Z,15Z)/20:3(11Z,14Z,17Z)) (SMP0243676)

Organism: Homo sapiens
Category: Metabolite Pathway / Metabolic

## Reactions among these elements
1. Dihydroxyacetone phosphate + NADH => Glycerol 3-phosphate + NAD; enzyme: Glycerol-3-phosphate dehydrogenase [NAD(+)], cytoplasmic (GPD1)
2. Docosahexaenoyl-CoA + Glycerol 3-phosphate => Coenzyme A + LysoPA(22:6(4Z,7Z,10Z,13Z,16Z,19Z)/0:0); enzyme: Glycerol-3-phosphate acyltransferase (GPAM)
3. LysoPA(22:6(4Z,7Z,10Z,13Z,16Z,19Z)/0:0) + Linoleoyl-CoA => PA(22:6(4Z,7Z,10Z,13Z,16Z,19Z)/18:2(9Z,12Z)) + Coenzyme A; enzyme: 1-Acyl-sn-glycerol-3-phosphate acyltransferase epsilon (AGPAT5)
4. Cytidine triphosphate + PA(22:6(4Z,7Z,10Z,13Z,16Z,19Z)/18:2(9Z,12Z)) => Pyrophosphate + CDP-DG(22:6(4Z,7Z,10Z,13Z,16Z,19Z)/18:2(9Z,12Z)); enzyme: Phosphatidate cytidylyltransferase 2 (CDS2)
5. CDP-DG(22:6(4Z,7Z,10Z,13Z,16Z,19Z)/18:2(9Z,12Z)) + Glycerol 3-phosphate => PGP(22:6(4Z,7Z,10Z,13Z,16Z,19Z)/18:2(9Z,12Z)) + Cytidine monophosphate; enzyme: CDP-diacylglycerol--glycerol-3-phosphate 3-phosphatidyltransferase, mitochondrial (PGS1)

## Proteins
Glycerol-3-phosphate dehydrogenase [NAD(+)], cytoplasmic (GPD1, P21695); 1-Acyl-sn-glycerol-3-phosphate acyltransferase epsilon (AGPAT5, Q9NUQ2); Phosphatidate cytidylyltransferase 2 (CDS2, O95674); CDP-diacylglycerol--glycerol-3-phosphate 3-phosphatidyltransferase, mitochondrial (PGS1, Q32NB8); Phosphatidylglycerophosphatase and protein-tyrosine phosphatase 1 (PTPMT1, Q8WUK0); Cardiolipin synthase (CRLS1, Q9UJA2); Glycerol-3-phosphate acyltransferase

## Genes in the diagram
GPAM

## Metabolites
CDP-DG(22:6(4Z,7Z,10Z,13Z,16Z,19Z)/18:2(9Z,12Z)); Coenzyme A; Cytidine monophosphate; Cytidine triphosphate; Dihydroxyacetone phosphate; Docosahexaenoyl-CoA; Glycerol 3-phosphate; Hydrogen Ion; Linoleoyl-CoA; LysoPA(22:6(4Z,7Z,10Z,13Z,16Z,19Z)/0:0); NAD; NADH; PA(22:6(4Z,7Z,10Z,13Z,16Z,19Z)/18:2(9Z,12Z)); PG(16:0/16:0); PGP(22:6(4Z,7Z,10Z,13Z,16Z,19Z)/18:2(9Z,12Z)); Phosphate; Pyrophosphate; Water

## Description
Cardiolipin (CL) is an important component of the inner mitochondrial membrane where it constitutes about 20% of the total lipid composition. It is essential for the optimal function of numerous enzymes that are involved in mitochondrial energy metabolism (Wikipedia). Cardiolipin biosynthesis occurs mainly in the mitochondria, but there also exists an alternative synthesis route for CDP-diacylglycerol that takes place in the endoplasmic reticulum. This second route may supplement this pathway. All membrane-localized enzymes are coloured dark green in the image. First, dihydroxyacetone phosphate (or glycerone phosphate) from glycolysis is used by the cytosolic enzyme glycerol-3-phosphate dehydrogenase [NAD(+)] to synthesize sn-glycerol 3-phosphate. Second, the mitochondrial outer membrane enzyme glycerol-3-phosphate acyltransferase esterifies an acyl-group to the sn-1 position of sn-glycerol 3-phosphate to form 1-acyl-sn-glycerol 3-phosphate (lysophosphatidic acid or LPA). Third, the enzyme 1-acyl-sn-glycerol-3-phosphate acyltransferase converts LPA into phosphatidic acid (PA or 1,2-diacyl-sn-glycerol 3-phosphate) by esterifying an acyl-group to the sn-2 position of the glycerol backbone. PA is then transferred to the inner mitochondrial membrane to continue cardiolipin synthesis. Fourth, magnesium-dependent phosphatidate cytidylyltransferase catalyzes the conversion of PA into CDP-diacylglycerol. Fifth, CDP-diacylglycerol--glycerol-3-phosphate 3-phosphatidyltransferase synthesizes phosphatidylglycerophosphate (PGP). Sixth, phosphatidylglycerophosphatase and protein-tyrosine phosphatase dephosphorylates PGP to form phosphatidylglycerol (PG). Last, cardiolipin synthase catalyzes the synthesis of cardiolipin by transferring a phosphatidyl group from a second CDP-diacylglycerol to PG. It requires a divalent metal cation cofactor.

## References
PMID 16678169, PMID 21173190, PMID 22409430, PMID 18238778, PMID 16460752, PMID 24549054, PMID 7772607, PMID 14702039, PMID 17974005